Cardiolipin Biosynthesis CL(i-13:0/i-18:0/i-17:0/i-12:0) (SMP0059055, PW059992)

Organism: Homo sapiens
Category: Disease

Summary
Cardiolipin (CL) is an important component of the inner mitochondrial membrane where it constitutes about 20% of the total lipid composition. It is essential for the optimal function of numerous enzymes that are involved in mitochondrial energy metabolism. (Wikipedia) Cardiolipin biosynthesis occurs mainly in the mitochondria, but there also exists an alternative synthesis route for CDP-diacylglycerol that takes place in the endoplasmic reticulum. This second route may supplement this pathway. All membrane-localized enzymes are coloured dark green in the image. First, dihydroxyacetone phosphate (or glycerone phosphate) from glycolysis is used by the cytosolic enzyme glycerol-3-phosphate dehydrogenase [NAD(+)] to synthesize sn-glycerol 3-phosphate. Second, the mitochondrial outer membrane enzyme glycerol-3-phosphate acyltransferase esterifies an acyl-group to the sn-1 position of sn-glycerol 3-phosphate to form 1-acyl-sn-glycerol 3-phosphate (lysophosphatidic acid or LPA). Third, the enzyme 1-acyl-sn-glycerol-3-phosphate acyltransferase converts LPA into phosphatidic acid (PA or 1,2-diacyl-sn-glycerol 3-phosphate) by esterifying an acyl-group to the sn-2 position of the glycerol backbone. PA is then transferred to the inner mitochondrial membrane to continue cardiolipin synthesis. Fourth, magnesium-dependent phosphatidate cytidylyltransferase catalyzes the conversion of PA into CDP-diacylglycerol. Fifth, CDP-diacylglycerol--glycerol-3-phosphate 3-phosphatidyltransferase synthesizes phosphatidylglycerophosphate (PGP). Sixth, phosphatidylglycerophosphatase and protein-tyrosine phosphatase dephosphorylates PGP to form phosphatidylglycerol (PG). Last, cardiolipin synthase catalyzes the synthesis of cardiolipin by transferring a phosphatidyl group from a second CDP-diacylglycerol to PG. It requires a divalent metal cation cofactor. Newly synthesized cardiolipins undergo remodeling, a process carried out by the enzyme tafazzin. A mutated tafazzin gene disrupts this post-synthetic remodeling and causes Barth syndrome (BTHS), an X-linked human disease (PMID: 16973164). BTHS patients seem to lack acyl specificity and consequently, many potential cardiolipin species can exist (PMID: 16226238).

Steps
1. NADH + Dihydroxyacetone phosphate + Hydrogen Ion => NAD + Glycerol 3-phosphate; catalyst: Glycerol-3-phosphate dehydrogenase [NAD(+)], cytoplasmic (GPD1)
2. Isotridecanoyl-CoA + Glycerol 3-phosphate => Coenzyme A + LPA(i-13:0/0:0); catalyst: Glycerol-3-phosphate acyltransferase 1, mitochondrial (GPAM)
3. LPA(i-13:0/0:0) + Isooctadecanoyl-CoA => Coenzyme A + PA(i-13:0/i-18:0); catalyst: 1-acyl-sn-glycerol-3-phosphate acyltransferase epsilon (AGPAT5)
4. Cytidine triphosphate + PA(i-13:0/i-18:0) => CDP-DG(i-13:0/i-18:0) + Pyrophosphate; catalyst: Phosphatidate cytidylyltransferase 2 (CDS2); EC 2.7.7.41
5. CDP-DG(i-13:0/i-18:0) + Glycerol 3-phosphate => Cytidine monophosphate + PGP(i-13:0/i-18:0); catalyst: CDP-diacylglycerol--glycerol-3-phosphate 3-phosphatidyltransferase, mitochondrial (PGS1); EC 2.7.8.5
6. PGP(i-13:0/i-18:0) + Water => PG(i-13:0/i-18:0) + Phosphate; catalyst: Phosphatidylglycerophosphatase and protein-tyrosine phosphatase 1 (PTPMT1)
7. PG(i-13:0/i-18:0) + CDP-DG(i-17:0/i-12:0) => Cytidine monophosphate + CL(i-13:0/i-18:0/i-17:0/i-12:0); catalyst: Cardiolipin synthase (CRLS1)

Linked pathways
Glycolysis via Dihydroxyacetone phosphate

Proteins
Phosphatidate cytidylyltransferase 2 (CDS2, O95674); Cardiolipin synthase (CRLS1, Q9UJA2); CDP-diacylglycerol--glycerol-3-phosphate 3-phosphatidyltransferase, mitochondrial (PGS1, Q32NB8); Glycerol-3-phosphate acyltransferase 1, mitochondrial (GPAM, Q9HCL2); Glycerol-3-phosphate dehydrogenase [NAD(+)], cytoplasmic (GPD1, P21695); Phosphatidylglycerophosphatase and protein-tyrosine phosphatase 1 (PTPMT1, Q8WUK0); 1-acyl-sn-glycerol-3-phosphate acyltransferase epsilon (AGPAT5, Q9NUQ2)

Metabolites
CDP-DG(i-13:0/i-18:0); CDP-DG(i-17:0/i-12:0); CL(i-13:0/i-18:0/i-17:0/i-12:0); Coenzyme A; Cytidine monophosphate; Cytidine triphosphate; Dihydroxyacetone phosphate; Glycerol 3-phosphate; Hydrogen Ion; Isooctadecanoyl-CoA; Isotridecanoyl-CoA; LPA(i-13:0/0:0); NAD; NADH; PA(i-13:0/i-18:0); PG(i-13:0/i-18:0); PGP(i-13:0/i-18:0); Phosphate; Pyrophosphate; Water

References
PMID 16678169, PMID 21173190, PMID 22409430, PMID 18238778, PMID 16460752, PMID 24549054, PMID 7772607, PMID 14702039, PMID 17974005